Reactions with no subsystem in an organism or community that the file does not name
Subsystem of SRR9274744.asm1 (Gibbons-Lab/2021_microbiome_course_data), a genome-scale metabolic model of an organism or community that the file does not name. It holds 47 reactions and 34 genes.

- NADH + Phenylacetaldehyde ⇌ NAD+ + Phenylethyl alcohol in the cytosol. Aryl alcohol dehydrogenase, encoded by k141_16_13.
- 3'-Phosphoadenylylselenate + Reduced thioredoxin → 2 H+ + Adenosine 3',5'-bisphosphate + Selenite + Oxidized thioredoxin in the cytosol. Phosphoadenylyl selenate reductase  thioredoxin, encoded by k141_149_8 or k141_80_41 or k141_86_129.
- 5-amino-1-(5-phospho-D-ribosyl)imidazole + S-Adenosyl-L-methionine → 4-Amino-2-methyl-5-phosphomethylpyrimidine + Carbon monoxide + 5'-Deoxyadenosine + Formate + H+ + L-Methionine in the cytosol. Phosphomethylpyrimidine synthase, encoded by k141_61_104.
- 4-Amino-2-methyl-5-phosphomethylpyrimidine + ATP → 2-Methyl-4-amino-5-hydroxymethylpyrimidine diphosphate + ADP + H+ in the cytosol. 4-amino-5-hydroxymethyl-2-methylpyrimidine 5-phosphotransferase (ATP), no gene assigned.
- 0.000223 10-Formyltetrahydrofolate + 0.513689 L-Alanine + 0.000223 S-Adenosyl-L-methionine + 0.295792 L-Arginine + 0.241055 L-Asparagine + 0.241055 L-Aspartate + 54.1248 ATP + 0.005205 Calcium + 0.005205 Chloride + 0.000576 CoA + 0.0001 Co2+ + 0.133508 CTP + 0.000709 Copper + 0.09158 L-Cysteine + 0.026166 DATP + 0.027017 DCTP + 0.027017 DGTP + 0.026166 DTTP + 0.000223 FAD + 0.006715 Fe2+ + 0.007808 Iron (Fe3+) + 0.26316 L-Glutamine + 0.26316 L-Glutamate + 0.612638 Glycine + 0.215096 GTP + 48.6015 H2O + 0.094738 L-Histidine + 0.290529 L-Isoleucine + 0.195193 Potassium + 0.450531 L-Leucine + 0.343161 L-Lysine + 0.153686 L-Methionine + 0.008675 Magnesium + 0.000223 5,10-Methylenetetrahydrofolate + 0.000691 Manganese + 0.0001 Menaquinol 8 + 0.001831 NAD+ + 0.000447 NADP+ + 0.185265 L-Phenylalanine + 0.221055 L-Proline + 0.000223 Pyridoxal 5'-phosphate + 0.000223 Riboflavin C17H20N4O6 + 0.215792 L-Serine + 0.004338 Sulfate + 0.000223 5,6,7,8-Tetrahydrofolate + 0.000223 Thiamine diphosphate + 0.253687 L-Threonine + 0.056843 L-Tryptophan + 0.137896 L-Tyrosine + 0.1 Undecaprenyl-diphospho-N-acetylmuramoyl-(N-acetylglucosamine)-L-ala-D-glu-meso-2,6-diaminopimeloyl-D-ala-D-ala + 0.144104 UTP + 0.423162 L-Valine + 0.000341 Zinc → 53.95 ADP + 53.95 H+ + 53.9457 Phosphate + 0.773903 Diphosphate in the cytosol. Biomass reaction, no gene assigned.
- Ethanol + Pyrroloquinoline-quinone → Acetaldehyde + Reduced pyrroloquinoline-quinone in the periplasm. Alcohol dehydrogenase  forward rxn  ethanol   acetaldehyde, encoded by k141_37_57.
- Chorismate + Ammonia → Anthranilate + H2O + Pyruvate in the cytosol. Anthranilate synthase (NH3), encoded by k141_59_5 and k141_59_6.
- 2 H+ + Pyruvate + Thiamine diphosphate → 2-(alpha-Hydroxyethyl)thiamine diphosphate + CO2 in the cytosol. Pyruvate acetaldehydetransferase (decarboxylating), encoded by k141_83_147.
- 2-(alpha-Hydroxyethyl)thiamine diphosphate + 2-Oxobutanoate → (S)-2-Aceto-2-hydroxybutanoate + H+ + Thiamine diphosphate in the cytosol. 2-aceto-2-hydroxybutanoate synthase, encoded by k141_83_147.
- 2-(alpha-Hydroxyethyl)thiamine diphosphate + Pyruvate → (S)-2-Acetolactate + H+ + Thiamine diphosphate in the cytosol. Acetolactate synthase, encoded by k141_83_147.
- 2 H+ + NADH + Ammonia + Pyruvate → L-Alanine + H2O + NAD+ in the cytosol. L-alanine dehydrogenase, encoded by k141_139_31.
- L-Aspartate + H2O + O2 → Hydrogen peroxide + H+ + Ammonia + Oxaloacetate in the cytosol. L-aspartate oxidase (deaminating; oxaloacetate), encoded by k141_147_15.
- ATP + Ammonia + UTP → ADP + CTP + H+ + Phosphate in the cytosol. CTP synthase (NH3), encoded by k141_61_46.
- 2 5 Diamino 6 hydroxy 4 5 phosphoribosylamino pyrimidine + H2O → 5-Amino-6-(5'-phosphoribosylamino)uracil + Ammonia in the cytosol. Diaminohydroxyphosphoribosylaminopyrimidine deaminase, encoded by k141_19_81.
- N2-Formyl-N1-(5-phospho-D-ribosyl)glycinamide + 2 H+ + 5,6,7,8-Tetrahydrofolate → N1-(5-Phospho-D-ribosyl)glycinamide + H2O + 5,10-Methenyltetrahydrofolate in the cytosol. FGFT, encoded by k141_79_76.
- Flavodoxin (oxidized) - obsolete + H+ + NADPH → Flavodoxin (reduced) - obsolete + NADP+ in the cytosol. Flavodoxin reductase (NADPH) (EC 1.19.1.1), encoded by k141_28_2.
- D-Galactose ⇌ Alpha D galactose in the cytosol. Aldose 1 epimerase, encoded by k141_86_72.
- Alpha D galactose + ATP → ADP + Alpha-D-Galactose 1-phosphate + H+ in the cytosol. Galactokinase, encoded by k141_86_70.
- ATP + L-Glutamate + Ammonia → ADP + L-Glutamine + Phosphate in the cytosol. Glutamine synthetase, encoded by k141_14_55 or k141_61_97.
- ATP + L-Glutamate + TRNA (Glu) → AMP + L-Glutamyl-tRNA(Glu) + Diphosphate in the cytosol. Glutamyl tRNA synthetase, encoded by k141_32_30.
- Glutaredoxin (oxidized) + 2 Reduced glutathione → Glutaredoxin (reduced) + Oxidized glutathione in the cytosol. Glutaredoxin reductase (EC 1.8.4.2), no gene assigned.
- L-Histidinol + NAD+ → 2 H+ + L-Histidinal + NADH in the cytosol. Histidinol dehydrogenase, encoded by k141_86_122.
- H2O + L-Histidinal + NAD+ → H+ + L-Histidine + NADH in the cytosol. Histidinal dehydrogenase, encoded by k141_86_122.
- H2O + 4 Porphobilinogen → 4 H+ + Hydroxymethylbilane + 4 Ammonia in the cytosol. Hydroxymethylbilane synthase, no gene assigned.
- 2-C-methyl-D-erythritol 2,4-cyclodiphosphate + 2 Reduced ferredoxin + H+ → 2 Oxidized ferredoxin + 1-hydroxy-2-methyl-2-(E)-butenyl 4-diphosphate + H2O in the cytosol. 2C-methyl-D-erythritol 2,4 cyclodiphosphate dehydratase (FRDX), encoded by k141_50_31.
- Hydrogen peroxide + H+ + NADH → 2 H2O + NAD+ in the cytosol. NADH peroxidase (EC 1.11.1.1), encoded by k141_131_40 or (k141_62_7 and k141_62_8).
- H+ + NADH + O2 → Hydrogen peroxide + NAD+ in the cytosol. NADH oxidase (EC 1.6.3.1, 1.6.3.3), encoded by k141_131_40.
- H+ + O-Succinylbenzoyl-CoA → 1,4-Dihydroxy-2-naphthoyl-CoA + H2O in the cytosol. Naphthoate synthase a, encoded by k141_131_34.
- 1,4-Dihydroxy-2-naphthoyl-CoA + H2O → CoA + 1,4-Dihydroxy-2-naphthoate + H+ in the cytosol. Naphthoate synthase b, no gene assigned.
- NAD+ + O-Phospho-4-hydroxy-L-threonine → 2-Amino-3-oxo-4-phosphonooxybutyrate + H+ + NADH in the cytosol. Pyrodoxine-5-phosphate synthase a, encoded by k141_83_102.
- 2-Amino-3-oxo-4-phosphonooxybutyrate + H+ → 3-Amino-2-oxopropyl phosphate + CO2 in the cytosol. Pyrodoxine-5-phosphate synthase b, no gene assigned.
- 3-Amino-2-oxopropyl phosphate + 1-deoxy-D-xylulose 5-phosphate ⇌ 2 H2O + H+ + Pyridoxine 5'-phosphate + Phosphate in the cytosol. Pyrodoxine-5-phosphate synthase c, encoded by k141_68_20.
- Farnesyl diphosphate + 4 Isopentenyl diphosphate → All-trans-Heptaprenyl diphosphate + 4 Diphosphate in the cytosol. Prenyl transferase, encoded by k141_147_107.
- L-Threonine → 2-Oxobutanoate + H+ + Ammonia in the cytosol. L-threonine deaminase, encoded by k141_78_52.
- C'-(3-Indolyl)-glycerol 3-phosphate → Glyceraldehyde 3-phosphate + Indole in the cytosol. Tryptophan synthase, encoded by k141_59_10 and k141_59_4.
- Indole + L-Serine ⇌ H2O + L-Tryptophan in the cytosol. Tryptophan synthase, encoded by k141_59_10 and k141_59_4.
- Indolepyruvate + L-Phenylalanine ⇌ Phenylpyruvate + L-Tryptophan in the cytosol. Aromatic amino acid aminotransferase phenylalanine, encoded by k141_47_19.
- 4-Methyl-2-oxopentanoate + L-Phenylalanine ⇌ L-Leucine + Phenylpyruvate in the cytosol. Aromatic amino acid aminotransferase phenylalanine, encoded by k141_47_19.
- 4-Methyl-2-oxopentanoate + L-Tryptophan ⇌ Indolepyruvate + L-Leucine in the cytosol. Aromatic amino acid aminotransferase tryptophan, encoded by k141_47_19.
- (S)-3-Methyl-2-oxopentanoate + L-Tryptophan ⇌ L-Isoleucine + Indolepyruvate in the cytosol. Aromatic amino acid aminotransferase tryptophan, encoded by k141_47_19.
- (S)-3-Methyl-2-oxopentanoate + L-Phenylalanine ⇌ L-Isoleucine + Phenylpyruvate in the cytosol. Aromatic amino acid aminotransferase phenylalanine, encoded by k141_47_19.
- (S)-3-Methyl-2-oxopentanoate + L-Tyrosine ⇌ 3-(4-Hydroxyphenyl)pyruvate + L-Isoleucine in the cytosol. Aromatic amino acid aminotransferase tyrosine, encoded by k141_47_19.
- 4-Methyl-2-oxopentanoate + L-Tyrosine ⇌ 3-(4-Hydroxyphenyl)pyruvate + L-Leucine in the cytosol. Aromatic amino acid aminotransferase tyrosine, encoded by k141_47_19.
- Phenylpyruvate + L-Tyrosine ⇌ 3-(4-Hydroxyphenyl)pyruvate + L-Phenylalanine in the cytosol. Aromatic amino acid aminotransferase tyrosine, encoded by k141_47_19.
- Indolepyruvate + L-Tyrosine ⇌ 3-(4-Hydroxyphenyl)pyruvate + L-Tryptophan in the cytosol. Aromatic amino acid aminotransferase tyrosine, encoded by k141_47_19.
- Glyoxylate + 2 H+ + NADH + Ammonia → Glycine + H2O + NAD+ in the cytosol. Glycine oxidoreductase (NADH), encoded by k141_139_31.
- Glycine + H2O + O2 → Glyoxylate + Hydrogen peroxide + H+ + Ammonia in the cytosol. Glycine oxidase, encoded by k141_61_103.